Anthocyanin biosynthesis in Ligilactobacillus ruminis S23
Subsystem of Lactobacillus ruminis S23 (Tjmoutinho/Lactobacillus), a genome-scale metabolic model of Ligilactobacillus ruminis S23. It holds 6 reactions and 1 gene.
The model file names no subsystems; reactions are grouped by the subsystem or pathway that their identifiers have in BiGG, VMH, KEGG or MetaCyc, so a group may be only a fragment of its pathway.

reaction | equation | compartment | EC | gene rule | PMID
hydroxycinnamoyl-CoA:anthocyanidin 3,5-diglucoside 5-O-glucoside-6'''-O-hydroxycinnamoyltransferase | 4-Coumaroyl-CoA + Pelargonin <-> CoA + Pelargonidin 3-O-beta-D-glucoside 5-O-(6-coumaroyl-beta-D-glucoside) | cytosol | 2.3.1.153 | 1402207_._4_._peg_._667 | -
hydroxycinnamoyl-CoA:anthocyanidin 3,5-diglucoside 5-O-glucoside-6'''-O-hydroxycinnamoyltransferase | Caffeoyl-CoA + Cyanin <-> CoA + Cyanidin 3-glucoside 5-caffeoylglucoside | cytosol | 2.3.1.153 | 1402207_._4_._peg_._667 | -
hydroxycinnamoyl-CoA:anthocyanidin 3,5-diglucoside 5-O-glucoside-6'''-O-hydroxycinnamoyltransferase | Caffeoyl-CoA + Delphin <-> CoA + Delphinidin 3-glucoside 5-caffoyl-glucoside | cytosol | 2.3.1.153 | 1402207_._4_._peg_._667 | -
hydroxycinnamoyl-CoA:anthocyanidin 3,5-diglucoside 5-O-glucoside-6'''-O-hydroxycinnamoyltransferase | 4-Coumaroyl-CoA + Delphin <-> CoA + Delphinidin 3-O-beta-D-glucoside 5-O-(6-coumaroyl-beta-D-glucoside) | cytosol | 2.3.1.153 | 1402207_._4_._peg_._667 | -
hydroxycinnamoyl-CoA:anthocyanidin 3,5-diglucoside 5-O-glucoside-6'''-O-hydroxycinnamoyltransferase | Caffeoyl-CoA + Pelargonin <-> CoA + Pelargonidin 3-glucoside 5-caffeoylglucoside | cytosol | 2.3.1.153 | 1402207_._4_._peg_._667 | -
hydroxycinnamoyl-CoA:anthocyanidin 3,5-diglucoside 5-O-glucoside-6'''-O-hydroxycinnamoyltransferase | 4-Coumaroyl-CoA + Cyanin <-> CoA + Cyanidin 3-O-beta-D-glucoside 5-O-(6-coumaroyl-beta-D-glucoside) | cytosol | 2.3.1.153 | 1402207_._4_._peg_._667 | -